Cardiolipin Biosynthesis CL(14:0/a-17:0/i-20:0/a-25:0) (PW204575)

Organism: Homo sapiens
Category: Metabolic

Summary:
Cardiolipin (CL) is an important component of the inner mitochondrial membrane where it constitutes about 20% of the total lipid composition. It is essential for the optimal function of numerous enzymes that are involved in mitochondrial energy metabolism (Wikipedia). Cardiolipin biosynthesis occurs mainly in the mitochondria, but there also exists an alternative synthesis route for CDP-diacylglycerol that takes place in the endoplasmic reticulum. This second route may supplement this pathway. All membrane-localized enzymes are coloured dark green in the image. First, dihydroxyacetone phosphate (or glycerone phosphate) from glycolysis is used by the cytosolic enzyme glycerol-3-phosphate dehydrogenase [NAD(+)] to synthesize sn-glycerol 3-phosphate. Second, the mitochondrial outer membrane enzyme glycerol-3-phosphate acyltransferase esterifies an acyl-group to the sn-1 position of sn-glycerol 3-phosphate to form 1-acyl-sn-glycerol 3-phosphate (lysophosphatidic acid or LPA). Third, the enzyme 1-acyl-sn-glycerol-3-phosphate acyltransferase converts LPA into phosphatidic acid (PA or 1,2-diacyl-sn-glycerol 3-phosphate) by esterifying an acyl-group to the sn-2 position of the glycerol backbone. PA is then transferred to the inner mitochondrial membrane to continue cardiolipin synthesis. Fourth, magnesium-dependent phosphatidate cytidylyltransferase catalyzes the conversion of PA into CDP-diacylglycerol. Fifth, CDP-diacylglycerol--glycerol-3-phosphate 3-phosphatidyltransferase synthesizes phosphatidylglycerophosphate (PGP). Sixth, phosphatidylglycerophosphatase and protein-tyrosine phosphatase dephosphorylates PGP to form phosphatidylglycerol (PG). Last, cardiolipin synthase catalyzes the synthesis of cardiolipin by transferring a phosphatidyl group from a second CDP-diacylglycerol to PG. It requires a divalent metal cation cofactor.

Proteins:
Glycerol-3-phosphate dehydrogenase [NAD(+)], cytoplasmic (GPD1, P21695); 1-Acyl-sn-glycerol-3-phosphate acyltransferase epsilon (AGPAT5, Q9NUQ2); Phosphatidate cytidylyltransferase 2 (CDS2, O95674); CDP-diacylglycerol--glycerol-3-phosphate 3-phosphatidyltransferase, mitochondrial (PGS1, Q32NB8); Phosphatidylglycerophosphatase and protein-tyrosine phosphatase 1 (PTPMT1, Q8WUK0); Cardiolipin synthase (CRLS1, Q9UJA2); Glycerol-3-phosphate acyltransferase

Genes in the diagram:
GPAM

Metabolites:
Anteisoheptadecanoyl-CoA; CDP-DG(i-20:0/a-25:0); Coenzyme A; Cytidine monophosphate; Cytidine triphosphate; Dihydroxyacetone phosphate; Glycerol 3-phosphate; Hydrogen Ion; LysoPA(14:0/0:0); NAD; NADH; PG(16:0/16:0); Phosphate; Pyrophosphate; Tetradecanoyl-CoA ; Water

Reactions among these elements:
1. Dihydroxyacetone phosphate + NADH => Glycerol 3-phosphate + NAD; catalyst: Glycerol-3-phosphate dehydrogenase [NAD(+)], cytoplasmic (GPD1)
2. Tetradecanoyl-CoA  + Glycerol 3-phosphate => Coenzyme A + LysoPA(14:0/0:0); catalyst: Glycerol-3-phosphate acyltransferase (GPAM), glycerol-3-phosphate acyltransferase

References:
PMID 16678169, PMID 21173190, PMID 22409430, PMID 16460752